Cardiolipin Biosynthesis CL(18:1(9Z)/18:1(9Z)/20:0/20:5(5Z,8Z,11Z,14Z,17Z)) (SMP0084796, PW085814)

Organism: Caenorhabditis elegans
Category: Metabolic

Summary:
Cardiolipin (CL) is an important component of the inner mitochondrial membrane where it constitutes about 20% of the total lipid composition. It is essential for the optimal function of numerous enzymes that are involved in mitochondrial energy metabolism (Wikipedia). Cardiolipin biosynthesis occurs mainly in the mitochondria, but there also exists an alternative synthesis route for CDP-diacylglycerol that takes place in the endoplasmic reticulum. This second route may supplement this pathway. All membrane-localized enzymes are coloured dark green in the image. First, dihydroxyacetone phosphate (or glycerone phosphate) from glycolysis is used by the cytosolic enzyme glycerol-3-phosphate dehydrogenase [NAD(+)] to synthesize sn-glycerol 3-phosphate. Second, the mitochondrial outer membrane enzyme glycerol-3-phosphate acyltransferase esterifies an acyl-group to the sn-1 position of sn-glycerol 3-phosphate to form 1-acyl-sn-glycerol 3-phosphate (lysophosphatidic acid or LPA). Third, the enzyme 1-acyl-sn-glycerol-3-phosphate acyltransferase converts LPA into phosphatidic acid (PA or 1,2-diacyl-sn-glycerol 3-phosphate) by esterifying an acyl-group to the sn-2 position of the glycerol backbone. PA is then transferred to the inner mitochondrial membrane to continue cardiolipin synthesis. Fourth, magnesium-dependent phosphatidate cytidylyltransferase catalyzes the conversion of PA into CDP-diacylglycerol. Fifth, CDP-diacylglycerol--glycerol-3-phosphate 3-phosphatidyltransferase synthesizes phosphatidylglycerophosphate (PGP). Sixth, phosphatidylglycerophosphatase and protein-tyrosine phosphatase dephosphorylates PGP to form phosphatidylglycerol (PG). Last, cardiolipin synthase catalyzes the synthesis of cardiolipin by transferring a phosphatidyl group from a second CDP-diacylglycerol to PG.

Proteins:
Probable glycerol-3-phosphate dehydrogenase 2 (gpdh-2, P34517); Probable cardiolipin synthase (CMP-forming) (crls-1, O01916); Uncharacterized protein (F13D11.3, Q19388); CDP-diacylglycerol--glycerol-3-phosphate 3-phosphatidyltransferase (pgs-1, Q9BL79); Phosphatidate cytidylyltransferase (cdgs-1, P53439); Putative 1-acyl-sn-glycerol-3-phosphate acyltransferase acl-1 (acl-1, Q93841); Probable glycerol-3-phosphate acyltransferase, mitochondrial (acl-6, Q22949)

Metabolites:
CDP-DG(18:1(9Z)/18:1(9Z)); CDP-DG(20:0/20:5(5Z,8Z,11Z,14Z,17Z)); CL(18:1(9Z)/18:1(9Z)/20:0/20:5(5Z,8Z,11Z,14Z,17Z)); Coenzyme A; Cytidine monophosphate; Cytidine triphosphate; Dihydroxyacetone phosphate; Glycerol 3-phosphate; Hydrogen Ion; LPA(18:1(9Z)/0:0); NAD; NADH; Oleoyl-CoA; PA(18:1(9Z)/18:1(9Z)); PG(18:1(9Z)/18:1(9Z)); PGP(18:1(9Z)/18:1(9Z)); Phosphate; Pyrophosphate; Water

Reactions and transport:
1. NADH + Dihydroxyacetone phosphate + Hydrogen Ion => NAD + Glycerol 3-phosphate; catalyst: Glycerol-3-phosphate dehydrogenase [NAD(+)], cytoplasmic (gpdh-2)
2. Oleoyl-CoA + Glycerol 3-phosphate => Coenzyme A + LPA(18:1(9Z)/0:0); catalyst: Probable glycerol-3-phosphate acyltransferase, mitochondrial (acl-6)
3. LPA(18:1(9Z)/0:0) + Oleoyl-CoA => Coenzyme A + PA(18:1(9Z)/18:1(9Z)); catalyst: Putative 1-acyl-sn-glycerol-3-phosphate acyltransferase acl-1 (acl-1)
4. Transport: PA(18:1(9Z)/18:1(9Z)) [Mitochondrial Outer Membrane] => PA(18:1(9Z)/18:1(9Z)) [Mitochondrial Inner Membrane]
5. Cytidine triphosphate + PA(18:1(9Z)/18:1(9Z)) => CDP-DG(18:1(9Z)/18:1(9Z)) + Pyrophosphate; catalyst: Phosphatidate cytidylyltransferase (cdgs-1); EC 2.7.7.41
6. CDP-DG(18:1(9Z)/18:1(9Z)) + Glycerol 3-phosphate => Cytidine monophosphate + PGP(18:1(9Z)/18:1(9Z)); catalyst: CDP-diacylglycerol--glycerol-3-phosphate 3-phosphatidyltransferase (pgs-1); EC 2.7.8.5
7. Water + PGP(18:1(9Z)/18:1(9Z)) => PG(18:1(9Z)/18:1(9Z)) + Phosphate; catalyst: Uncharacterized protein (F13D11.3)
8. CDP-DG(20:0/20:5(5Z,8Z,11Z,14Z,17Z)) + PG(18:1(9Z)/18:1(9Z)) => Cytidine monophosphate + CL(18:1(9Z)/18:1(9Z)/20:0/20:5(5Z,8Z,11Z,14Z,17Z)); catalyst: Probable cardiolipin synthase (CMP-forming) (crls-1)

Linked pathways:
Glycolysis via Dihydroxyacetone phosphate